methylglyoxal degradation III in an organism or community that the file does not name
Subsystem of SGB_006 (petemeng/metagenomics-best-practices), a genome-scale metabolic model of an organism or community that the file does not name. It holds 27 reactions and 5 genes.

- NAD + Glycerol <-> H+ + NADH + D-Glyceraldehyde in the cytosol. Glycerol:NAD+ oxidoreductase (EC 1.1.1.1), encoded by SGB_006__k141_11288_1 or SGB_006__k141_39141_3 or SGB_006__k141_8422_6.
- NADP + Glycerol <-> H+ + NADPH + D-Glyceraldehyde in the cytosol. Glycerol:NADP+ oxidoreductase (EC 1.1.1.2), encoded by SGB_006__k141_11288_1 or SGB_006__k141_18186_4 or SGB_006__k141_21189_1 or SGB_006__k141_39141_3.
- NADP + Xylitol <-> H+ + NADPH + Xylose in the cytosol. Xylitol:NADP+ oxidoreductase (EC 1.1.1.21), encoded by SGB_006__k141_18186_4.
- NAD + L-Lyxitol <-> H+ + NADH + L-Arabinose in the cytosol. L-Arabitol:NAD+ 1-oxidoreductase (EC 1.1.1.21), encoded by SGB_006__k141_18186_4.
- NADP + L-Lyxitol <-> H+ + NADPH + L-Arabinose in the cytosol. L-Arabitol:NADP+ 1-oxidoreductase (EC 1.1.1.21), encoded by SGB_006__k141_18186_4.
- NADP + Sorbitol <-> H+ + D-Glucose + NADPH in the cytosol. D-Glucitol:NADP+ 1-oxidoreductase (EC 1.1.1.21), encoded by SGB_006__k141_18186_4.
- NADP + 1,2-Propanediol <-> H+ + NADPH + Lactaldehyde in the cytosol. Propane-1,2-diol:NAD+ 1-oxidoreductase (EC 1.1.1.55), encoded by SGB_006__k141_18186_4 or SGB_006__k141_21189_1.
- NAD + Lactaldehyde <-> H+ + NADH + 2-Oxopropanal in the cytosol. Lactaldehyde:NAD+ 1-oxidoreductase (EC 1.1.1.21), encoded by SGB_006__k141_18186_4.
- NAD + D-Lactaldehyde <-> H+ + NADH + 2-Oxopropanal in the cytosol. (R)-Lactaldehyde:NAD+ oxidoreductase (EC 1.1.1.21), encoded by SGB_006__k141_18186_4.
- H+ + NADPH + 2-Oxopropanal <-> NADP + Acetol in the cytosol. aldose reductase (methylglyoxal) (EC 1.1.1.21), encoded by SGB_006__k141_18186_4.
- NAD + L-Lactaldehyde <-> H+ + NADH + 2-Oxopropanal in the cytosol. Lactaldehyde:NAD+ 1-oxidoreductase (EC 1.1.1.21), encoded by SGB_006__k141_18186_4.
- NAD + Alditol <-> H+ + NADH + Aldose in the cytosol. Alditol:NAD+ 1-oxidoreductase (EC 1.1.1.21), encoded by SGB_006__k141_18186_4.
- NADP + Alditol <-> H+ + NADPH + Aldose in the cytosol. Alditol:NADP+ 1-oxidoreductase (EC 1.1.1.21), encoded by SGB_006__k141_18186_4.
- H+ + NADH + Galactose <-> NAD + Dulcose in the cytosol. galactitol:NAD+ 1-oxidoreductase (EC 1.1.1.21), encoded by SGB_006__k141_18186_4.
- H+ + NADPH + Galactose <-> NADP + Dulcose in the cytosol. galactitol:NADP+ 1-oxidoreductase (EC 1.1.1.21), encoded by SGB_006__k141_18186_4.
- H+ + NADH + beta D-Galactose <-> NAD + Dulcose in the cytosol. galactitol:NAD+ 1-oxidoreductase (EC 1.1.1.21), encoded by SGB_006__k141_18186_4.
- H+ + NADH + alpha-D-Galactose <-> NAD + Dulcose in the cytosol. galactitol:NAD+ 1-oxidoreductase (EC 1.1.1.21), encoded by SGB_006__k141_18186_4.
- H+ + NADPH + beta D-Galactose <-> NADP + Dulcose in the cytosol. galactitol:NADP+ 1-oxidoreductase (EC 1.1.1.21), encoded by SGB_006__k141_18186_4.
- H+ + NADPH + alpha-D-Galactose <-> NADP + Dulcose in the cytosol. galactitol:NADP+ 1-oxidoreductase (EC 1.1.1.21), encoded by SGB_006__k141_18186_4.
- NADP + Xylitol <-> H+ + NADPH + alpha-D-Xylose in the cytosol. xylitol:NADP+ oxidoreductase (EC 1.1.1.21), encoded by SGB_006__k141_18186_4.
- NADP + Xylitol <-> H+ + NADPH + beta-D-Xylose in the cytosol. xylitol:NADP+ oxidoreductase (EC 1.1.1.21), encoded by SGB_006__k141_18186_4.
- NAD + L-Lyxitol <-> H+ + NADH + beta-L-Arabinose in the cytosol. L-Arabitol:NAD+ 1-oxidoreductase (EC 1.1.1.21), encoded by SGB_006__k141_18186_4.
- NADP + L-Lyxitol <-> H+ + NADPH + beta-L-Arabinose in the cytosol. L-Arabitol:NADP+ 1-oxidoreductase (EC 1.1.1.21), encoded by SGB_006__k141_18186_4.
- NAD + L-Lyxitol <-> H+ + NADH + alpha-L-Arabinose in the cytosol. L-Arabitol:NAD+ 1-oxidoreductase (EC 1.1.1.21), encoded by SGB_006__k141_18186_4.
- NADP + L-Lyxitol <-> H+ + NADPH + alpha-L-Arabinose in the cytosol. L-Arabitol:NADP+ 1-oxidoreductase (EC 1.1.1.21), encoded by SGB_006__k141_18186_4.
- NADP + (2S)-propane-1,2-diol <-> H+ + NADPH + L-Lactaldehyde in the cytosol. Propane-1,2-diol:NAD+ 1-oxidoreductase (EC 1.1.1.55), encoded by SGB_006__k141_18186_4 or SGB_006__k141_21189_1.
- NADP + (R)-1,2-Propanediol <-> H+ + NADPH + D-Lactaldehyde in the cytosol. Propane-1,2-diol:NAD+ 1-oxidoreductase (EC 1.1.1.21), encoded by SGB_006__k141_18186_4.

Genes: SGB_006__k141_11288_1, SGB_006__k141_39141_3, SGB_006__k141_8422_6, SGB_006__k141_18186_4, SGB_006__k141_21189_1